Universal-model-MNXref-all (YunliEricHsieh/IMIC): Reactions with no subsystem (part 131 of 226)
Organism: an organism or community that the file does not name
64337 reactions.

36313. MNXR138610_c
   Melibiose + H2O <-> beta-D-glucose + alpha-D-galactose  (cytosol)

36314. MNXR133556_c
   beta-D-glucose + O2 <-> beta-2-Dehydro-D-glucose + H2O2  (cytosol)

36315. MNXR135194_c
   beta-D-glucose <-> H2O  (cytosol)

36316. MNXR135465_c
   2 beta-D-glucose <-> H2O  (cytosol)

36317. MNXR135469_c
   alpha-D-galactose 6-phosphate + beta-D-glucose <-> H2O  (cytosol)

36318. MNXR135478_c
   3-keto-beta-D-galactose + beta-D-glucose <-> H2O  (cytosol)

36319. MNXR136562_c
   2 beta-D-glucose <-> gentobiose + H2O  (cytosol)

36320. MNXR139773_c
   H(+) + beta-D-glucose + cyanidin 3-O-[6-O-(6-O-4-hydroxycinnamoyl-beta-D-glucosyl)-2-O-beta-D-xylosyl-beta-D-galactoside] <-> 1-O-(trans-4-coumaroyl)-beta-D-glucose + cyanidin 3-O-(6-O-glucosyl-2-O-xylosylgalactoside) betaine  (cytosol)

36321. MNXR177250_c
   2 H(+) + beta-D-glucose + celosianin I <-> amaranthin + 1-O-(trans-4-coumaroyl)-beta-D-glucose  (cytosol)

36322. MNXR173592_c
   alpha-D-glucose + Celosianin II <-> 1-O-[(E)-feruloyl]-beta-D-glucose + amaranthin  (cytosol)

36323. MNXR143940_c
   H(+) + D-glucose + cyanidin O-O-[6-O-(6-O-feruloyl-beta-D-glucosyl)-2-O-beta-D-xylosyl-beta-D-galactoside] <-> 1-O-[(E)-feruloyl]-beta-D-glucose + cyanidin 3-O-(6-O-beta-D-glucosyl-2-O-beta-D-xylosyl-beta-D-galactoside)  (cytosol)

36324. MNXR150432_c
   H(+) + D-glucose + lampranthin II <-> 1-O-[(E)-feruloyl]-beta-D-glucose + Betanin  (cytosol)

36325. MNXR173593_c
   beta-D-glucose + Lampranthin II <-> 1-O-[(E)-feruloyl]-beta-D-glucose + Betanin  (cytosol)

36326. MNXR173594_c
   alpha-D-glucose + Lampranthin II <-> 1-O-[(E)-feruloyl]-beta-D-glucose + Betanin  (cytosol)

36327. MNXR142620_c
   2 beta-D-glucose <-> alpha,alpha-trehalose + H2O  (cytosol)

36328. MNXR136392_c
   alpha,alpha-trehalose + mycolate + Methoxy mycolate (1 cyclopropanated ring) <-> Trehalose dimycolate (alpha mycolate + methoxymycolate) + 2 H2O  (cytosol)

36329. MNXR136393_c
   alpha,alpha-trehalose + mycolate + Methoxy mycolate (2 cyclopropanated rings) <-> Trehalose dimycolate (alpha mycolate + methoxymycolate) + H2O  (cytosol)

36330. MNXR136650_c
   alpha,alpha-trehalose + Trehalose dimycolate (alpha mycolate + methoxymycolate) <-> trehalose methoxy mycolate 2 cyclopropanated rings + trehalose mycolate 2 cyclopropanated rings + H2O  (cytosol)

36331. MNXR136646_c
   trehalose methoxy mycolate 2 cyclopropanated rings + phosphate <-> trehalose methoxy mycolate phosphate 2 cyclopropanated rings  (cytosol)

36332. MNXR136641_c
   PPM methoxy mycolate 2 cyclopropanated rings + alpha,alpha-trehalose 6-phosphate <-> trehalose methoxy mycolate phosphate 2 cyclopropanated rings + Polyprenyl mannose  (cytosol)

36333. MNXR136635_c
   PPM mycolate 2 cyclopropanated rings <-> Polyprenyl mannose + mycolate  (cytosol)

36334. MNXR136636_c
   PPM methoxy mycolate 2 cyclopropanated rings <-> Polyprenyl mannose + Methoxy mycolate (2 cyclopropanated rings)  (cytosol)

36335. MNXR136637_c
   PPM methoxy mycolate 1 cyclopropanated ring <-> Polyprenyl mannose + Methoxy mycolate (1 cyclopropanated ring)  (cytosol)

36336. MNXR136638_c
   PPM keto mycolate 1 cyclopropanated rings <-> Polyprenyl mannose + Keto mycolate (1 cyclopropanated rings)  (cytosol)

36337. MNXR136639_c
   PPM keto mycolate 2 cyclopropanated rings <-> Polyprenyl mannose + Keto mycolate (2 cyclopropanated rings)  (cytosol)

36338. MNXR136640_c
   PPM mycolate 2 cyclopropanated rings + alpha,alpha-trehalose 6-phosphate <-> trehalose mycolate phosphate 2 cyclopropanated rings + Polyprenyl mannose  (cytosol)

36339. MNXR136645_c
   trehalose mycolate phosphate 2 cyclopropanated rings <-> trehalose mycolate 2 cyclopropanated rings + phosphate  (cytosol)

36340. MNXR136651_c
   alpha,alpha-trehalose + Trehalose dimycolate (alpha mycolate + methoxymycolate) <-> trehalose methoxy mycolate 1 cyclopropanated ring + trehalose mycolate 2 cyclopropanated rings  (cytosol)

36341. MNXR136647_c
   trehalose methoxy mycolate 1 cyclopropanated ring + phosphate <-> trehalose methoxy mycolate phosphate 1 cyclopropanated ring  (cytosol)

36342. MNXR136642_c
   PPM methoxy mycolate 1 cyclopropanated ring + alpha,alpha-trehalose 6-phosphate <-> trehalose methoxy mycolate phosphate 1 cyclopropanated ring + Polyprenyl mannose  (cytosol)

36343. MNXR136643_c
   PPM keto mycolate 1 cyclopropanated rings + alpha,alpha-trehalose 6-phosphate <-> trehalose keto mycolate phosphate 1 cyclopropanated rings + Polyprenyl mannose  (cytosol)

36344. MNXR136648_c
   trehalose keto mycolate 1 cyclopropanated rings + phosphate <-> trehalose keto mycolate phosphate 1 cyclopropanated rings  (cytosol)

36345. MNXR136644_c
   PPM keto mycolate 2 cyclopropanated rings + alpha,alpha-trehalose 6-phosphate <-> trehalose keto mycolate phosphate 2 cyclopropanated rings + Polyprenyl mannose  (cytosol)

36346. MNXR136649_c
   trehalose keto mycolate 2 cyclopropanated rings + phosphate <-> trehalose keto mycolate phosphate 2 cyclopropanated rings  (cytosol)

36347. MNXR136652_c
   alpha,alpha-trehalose + Trehalose dimycolate (alpha mycolate + ketomycolate) <-> trehalose keto mycolate 1 cyclopropanated rings + trehalose mycolate 2 cyclopropanated rings  (cytosol)

36348. MNXR136653_c
   alpha,alpha-trehalose + Trehalose dimycolate (alpha mycolate + methoxymycolate) <-> trehalose keto mycolate 2 cyclopropanated rings + trehalose mycolate 2 cyclopropanated rings  (cytosol)

36349. MNXR101781_c
   Mycolate compounds (all) <-> Keto mycolate (2 cyclopropanated rings)  (cytosol)

36350. MNXR159732_c
   4 C78-alpha-mycolate-ACP + 6 CO2 <-> Keto mycolate (1 cyclopropanated rings) + mycolate + 4 sulfaniumyl group + Keto mycolate (2 cyclopropanated rings) + Methoxy mycolate (2 cyclopropanated rings) + 7 H2O  (cytosol)

36351. MNXR101783_c
   Mycolate compounds (all) <-> Keto mycolate (1 cyclopropanated rings)  (cytosol)

36352. MNXR188896_c
   alpha,alpha-trehalose + Keto mycolate (1 cyclopropanated rings) + mycolate <-> Trehalose dimycolate (alpha mycolate + ketomycolate) + 2 H2O  (cytosol)

36353. MNXR157428_c
   2 Alpha,alpha-Trehalose 6-mycolate + H2O <-> alpha,alpha-trehalose + Trehalose dimycolate (alpha mycolate + ketomycolate)  (cytosol)

36354. MNXR137578_c
   alpha,alpha-trehalose + trehalose-dimycolate--alpha-mycolate--methoxymycolate-tdm1 + trehalose-dimycolate--alpha-mycolate--methoxymycolate-tdm2 <-> tetramycolyl-hexaarabinoside--tdm1--tdm2-tre---Mtb + 2 H2O  (cytosol)

36355. MNXR137584_c
   tetramycolyl-hexaarabinoside--tdm1--tdm2-tre---Mtb <-> tetra-mycolyl-hexa-arabinose-compounds--all  (cytosol)

36356. MNXR137585_c
   tetramycolyl-hexaarabinoside--tdm1--tdm3--tre---Mtb <-> tetra-mycolyl-hexa-arabinose-compounds--all  (cytosol)

36357. MNXR137586_c
   tetramycolyl-hexaarabinoside--tdm1--tdm4--tre---Mtb <-> tetra-mycolyl-hexa-arabinose-compounds--all  (cytosol)

36358. MNXR137587_c
   tetramycolyl-hexaarabinoside--tdm2--tdm3--tre---Mtb <-> tetra-mycolyl-hexa-arabinose-compounds--all  (cytosol)

36359. MNXR137588_c
   tetramycolyl-hexaarabinoside--tdm2--tdm4--tre---Mtb <-> tetra-mycolyl-hexa-arabinose-compounds--all  (cytosol)

36360. MNXR137589_c
   tetramycolyl-hexaarabinoside--tdm3--tdm4--tre---Mtb <-> tetra-mycolyl-hexa-arabinose-compounds--all  (cytosol)

36361. MNXR137579_c
   alpha,alpha-trehalose + trehalose-dimycolate--alpha-mycolate--ketomycolate-tdm3 + trehalose-dimycolate--alpha-mycolate--methoxymycolate-tdm1 <-> tetramycolyl-hexaarabinoside--tdm1--tdm3--tre---Mtb + 2 H2O  (cytosol)

36362. MNXR137580_c
   alpha,alpha-trehalose + trehalose-dimycolate--alpha-mycolate--methoxymycolate-tdm1 + trehalose-dimycolate--alpha-mycolate--methoxymycolate-tdm4 <-> tetramycolyl-hexaarabinoside--tdm1--tdm4--tre---Mtb + 2 H2O  (cytosol)

36363. MNXR137581_c
   alpha,alpha-trehalose + trehalose-dimycolate--alpha-mycolate--ketomycolate-tdm3 + trehalose-dimycolate--alpha-mycolate--methoxymycolate-tdm2 <-> tetramycolyl-hexaarabinoside--tdm2--tdm3--tre---Mtb + 2 H2O  (cytosol)

36364. MNXR137582_c
   alpha,alpha-trehalose + trehalose-dimycolate--alpha-mycolate--methoxymycolate-tdm2 + trehalose-dimycolate--alpha-mycolate--methoxymycolate-tdm4 <-> tetramycolyl-hexaarabinoside--tdm2--tdm4--tre---Mtb + 2 H2O  (cytosol)

36365. MNXR137583_c
   alpha,alpha-trehalose + trehalose-dimycolate--alpha-mycolate--ketomycolate-tdm3 + trehalose-dimycolate--alpha-mycolate--methoxymycolate-tdm4 <-> tetramycolyl-hexaarabinoside--tdm3--tdm4--tre---Mtb + 2 H2O  (cytosol)

36366. MNXR145720_c
   D-maltose <-> alpha,alpha-trehalose  (cytosol)

36367. MNXR145722_c
   alpha-maltose <-> alpha,alpha-trehalose  (cytosol)

36368. MNXR146581_c
   alpha,alpha-trehalose + phosphate <-> alpha,alpha-trehalose 6-phosphate + H2O  (cytosol)

36369. MNXR123616_c
   6-O-cis-keto-mycolyl-trehalose 6-phosphate + D-mannopyranosyl-1-phosphoheptaprenol <-> 6-O-cis-keto-mycolyl-beta-D-mannopyranosyl-1-phosphoheptaprenol + alpha,alpha-trehalose 6-phosphate  (cytosol)

36370. MNXR123527_c
   6-O-cis-keto-mycolyl-beta-D-mannopyranosyl-1-phosphoheptaprenol + polyketide synthase PKS13 <-> a C86-cis-keto-mycolate-[pks13] + D-mannopyranosyl-1-phosphoheptaprenol  (cytosol)

36371. MNXR177822_c
   6-O-cis-keto-mycolyl-beta-D-mannopyranosyl-1-phosphoheptaprenol + an [acp] domain within a polyketide synthase <-> a C86-cis-keto-mycolate-[pks13] + D-mannopyranosyl-1-phosphoheptaprenol  (cytosol)

36372. MNXR184223_c
   a C86-cis-keto-mycolate-[pks13] + Acceptor <-> a reduced unknown two electron carrier  (cytosol)

36373. MNXR153091_c
   echinenone + 2 Acceptor + 3 H2O <-> 2 a reduced unknown two electron carrier + 2 O2 + all-trans-beta-carotene  (cytosol)

36374. MNXR163902_c
   biliverdin-IX delta + CO + Fe(2+) + 3 Acceptor + 3 H2O <-> heme b + 3 a reduced unknown two electron carrier + 3 O2  (cytosol)

36375. MNXR151699_c
   Apocytochrome c + heme b <-> Cytochrome c  (cytosol)

36376. MNXR151700_c
   Apocytochrome c + heme b <-> Cytochrome c  (cytosol)

36377. MNXR158240_c
   Hemoglobin <-> 4 heme b  (cytosol)

36378. MNXR158914_c
   5-oxo-delta-bilirubin + 5 NADP(+) + Fe(2+) + formaldehyde + 4 H2O <-> heme b + 4 O2 + 5 NADPH  (cytosol)

36379. MNXR158915_c
   8 H(+) + 3 FADH2 + heme b + 3 O2 <-> 3 FAD + biliverdin IXalpha + CO + Fe(2+) + 3 H2O  (cytosol)

36380. MNXR153104_c
   H(+) + NADH + biliverdin IXalpha <-> bilirubin IXalpha + NAD(+)  (cytosol)

36381. MNXR163867_c
   3 H(+) + biliverdin IXalpha + reduced coenzyme F420-(gamma-Glu)n <-> bilirubin IXalpha + Oxidised coenzyme F420-(gamma-Glu)n  (cytosol)

36382. MNXR145252_c
   H(+) + NADH + estrone <-> 17beta-estradiol + NAD(+)  (cytosol)

36383. MNXR132431_c
   Receptor-ligand complex <-> Estrogen receptor beta + 17beta-estradiol  (cytosol)

36384. MNXR172645_c
   SBP-Estradiol-17beta complex <-> Sex steroid-binding protein + 17beta-estradiol  (cytosol)

36385. MNXR189425_c
   AH2 + 17beta-estradiol + O2 <-> A + 6beta-hydroxyestradiol-17beta + H2O  (cytosol)

36386. MNXR173109_c
   AH2 + Fatty acid <-> an aldehyde + A + H2O  (cytosol)

36387. MNXR147451_c
   an aldehyde + NH4(+) + H2O2 <-> a primary amine + O2 + H2O  (cytosol)

36388. MNXR147453_c
   an aldehyde + NH4(+) + H2O2 <-> RCH2NH2 + O2 + H2O  (cytosol)

36389. MNXR148146_c
   sn-glycero-3-phosphoethanolamine + an aldehyde <-> 1-(1-Alkenyl)-sn-glycero-3-phosphoethanolamine + H2O  (cytosol)

36390. MNXR149870_c
   NADH + an aldehyde <-> Alcohol + NAD(+)  (cytosol)

36391. MNXR147705_c
   2-Deoxy-D-glucose + Alcohol <-> a 2-deoxy-alpha-D-glucoside + H2O  (cytosol)

36392. MNXR147706_c
   (2S,4R,5S,6R)-6-(hydroxymethyl)oxane-2,4,5-triol + an alcohol <-> a 2-deoxy-alpha-D-glucoside + H2O  (cytosol)

36393. MNXR147707_c
   2-Deoxy-D-glucose + Alcohol <-> a 2-deoxy-alpha-D-glucoside + H2O  (cytosol)

36394. MNXR165725_c
   2-Deoxy-D-glucose + a ribonucleoside <-> a 2-deoxy-alpha-D-glucoside + H2O  (cytosol)

36395. MNXR192544_c
   2-Deoxy-D-glucose + Alcohols <-> a 2-deoxy-alpha-D-glucoside + H2O  (cytosol)

36396. MNXR192545_c
   (2S,4R,5S,6R)-6-(hydroxymethyl)oxane-2,4,5-triol + Alcohols <-> a 2-deoxy-alpha-D-glucoside + H2O  (cytosol)

36397. MNXR148073_c
   alpha-D-galactose 6-phosphate + Alcohol <-> a 6-phospho-beta-D-galactoside + H2O  (cytosol)

36398. MNXR148074_c
   alpha-D-galactose 6-phosphate + an alcohol <-> a 6-phospho-beta-D-galactoside + H2O  (cytosol)

36399. MNXR148075_c
   alpha-D-galactose 6-phosphate + Alcohol <-> a 6-phospho-beta-D-galactoside + H2O  (cytosol)

36400. MNXR166361_c
   alpha-D-galactose 6-phosphate + a ribonucleoside <-> a 6-phospho-beta-D-galactoside + H2O  (cytosol)

36401. MNXR148533_c
   Alcohol + N(5)-acyl-L-ornithine <-> N(5)-acyl-L-ornithine ester + H2O  (cytosol)

36402. MNXR148534_c
   an alcohol + N(5)-acyl-L-ornithine <-> N(5)-acyl-L-ornithine ester + H2O  (cytosol)

36403. MNXR148535_c
   Alcohol + N(5)-acyl-L-ornithine <-> N(5)-acyl-L-ornithine ester + H2O  (cytosol)

36404. MNXR166075_c
   a ribonucleoside + N(5)-acyl-L-ornithine <-> N(5)-acyl-L-ornithine ester + H2O  (cytosol)

36405. MNXR175451_c
   Alcohols + N(5)-acyl-L-ornithine <-> N(5)-acyl-L-ornithine ester + H2O  (cytosol)

36406. MNXR148594_c
   Alcohol + alpha-Amino acid <-> an alpha-amino acid ester + H2O  (cytosol)

36407. MNXR148596_c
   Alcohol + alpha-Amino acid <-> an alpha-amino acid ester + H2O  (cytosol)

36408. MNXR165862_c
   a ribonucleoside + an alpha-amino acid <-> an alpha-amino acid ester + H2O  (cytosol)

36409. MNXR175298_c
   Alcohols + Alpha-Amino-Acids <-> an alpha-amino acid ester + H2O  (cytosol)

36410. MNXR149872_c
   an aldehyde + NADPH <-> NADP(+) + Alcohol  (cytosol)

36411. MNXR147621_c
   H(+) + indole + O2 + NADPH <-> indoxyl + NADP(+) + H2O  (cytosol)

36412. MNXR187348_c
   indoxyl + Flavin + H2O <-> Reduced flavin + indole + O2  (cytosol)

36413. MNXR185680_c
   5,6-trans-vitamin D3 + Reduced flavin + O2 <-> Flavin + calcidiol + H2O  (cytosol)

36414. MNXR185685_c
   (E)-1-(glutathion-S-yl)-N-hydroxy-omega-(methylsulfanyl)pentan-1-imine + Flavin + 2 H2O <-> (E)-5-(methylsulfanyl)pentanal oxime + glutathione + Reduced flavin + O2  (cytosol)

36415. MNXR150368_c
   CO2 + (E)-5-(methylsulfanyl)pentanal oxime + 2 NADP(+) + 3 H2O <-> 2 H(+) + L-dihomomethionine + 2 O2 + 2 NADPH  (cytosol)

36416. MNXR150357_c
   an L-alpha-amino acid + 2-Oxo-6-methylthiohexanoic acid <-> oxalo group + L-dihomomethionine  (cytosol)

36417. MNXR149434_c
   NH4(+) + oxalo group + H2O2 <-> O2 + alpha-Amino acid + H2O  (cytosol)

36418. MNXR149436_c
   NH4(+) + oxalo group <-> alpha-Amino acid  (cytosol)

36419. MNXR149438_c
   NH4(+) + 2,3-Ene acid <-> alpha-Amino acid  (cytosol)

36420. MNXR150355_c
   2-(5-methylsulfanyl)oxopentanoate + an L-alpha-amino acid <-> oxalo group + L-homomethionine  (cytosol)

36421. MNXR150359_c
   an L-alpha-amino acid + 2-Oxo-7-methylthioheptanoic acid <-> oxalo group + L-trihomomethionine  (cytosol)

36422. MNXR150361_c
   an L-alpha-amino acid + 2-Oxo-8-methylthiooctanoic acid <-> oxalo group + L-tetrahomomethionine  (cytosol)

36423. MNXR150363_c
   an L-alpha-amino acid + 2-Oxo-9-methylthiononanoic acid <-> oxalo group + Pentahomomethionine  (cytosol)

36424. MNXR150365_c
   an L-alpha-amino acid + 2-Oxo-10-methylthiodecanoic acid <-> oxalo group + Hexahomomethionine  (cytosol)

36425. MNXR150381_c
   acetyl-CoA + oxalo group + H2O <-> 2-Alkylmalic acid + CoA  (cytosol)

36426. MNXR112197_c
   2-Alkylmalic acid <-> 3-Alkylmalic acid  (cytosol)

36427. MNXR112198_c
   CO2 + Aliphatic oxo acid <-> 3-Alkylmalic acid  (cytosol)

36428. MNXR150382_c
   acetyl-CoA + 2-Oxo acid + H2O <-> 2-Alkylmalic acid + CoA  (cytosol)

36429. MNXR150362_c
   an L-alpha-amino acid + 2-Oxo-8-methylthiooctanoic acid <-> 2-Oxo acid + L-tetrahomomethionine  (cytosol)

36430. MNXR147256_c
   L-glutamate 5-semialdehyde + an L-alpha-amino acid <-> 2-Oxo acid + L-ornithine  (cytosol)

36431. MNXR147670_c
   D-ornithine + 2-Oxo acid <-> 5-amino-2-oxopentanoate + a D-alpha-amino acid  (cytosol)

36432. MNXR155466_c
   2 H(+) + FADH2 + 5-amino-2-oxopentanoate + NH4(+) <-> FAD + D-ornithine + H2O  (cytosol)

36433. MNXR107522_c
   bacitracin <-> D-ornithine  (cytosol)

36434. MNXR135167_c
   D-ornithine <-> Bacitracin  (cytosol)

36435. MNXR147672_c
   D-ornithine <-> (2R,4S)-2, 4-diaminopentanoate  (cytosol)

36436. MNXR148600_c
   H(+) + NADH + NH4(+) + (2R)-2-amino-4-oxopentanoate <-> (2R,4S)-2, 4-diaminopentanoate + NAD(+) + H2O  (cytosol)

36437. MNXR148602_c
   H(+) + NH4(+) + (2R)-2-amino-4-oxopentanoate + NADPH <-> NADP(+) + (2R,4S)-2, 4-diaminopentanoate + H2O  (cytosol)

36438. MNXR147666_c
   (S)-eriodictyol + NADP(+) + H2O <-> H(+) + O2 + (2S)-naringenin + NADPH  (cytosol)

36439. MNXR111608_c
   (2S)-hesperetin <-> (2S)-naringenin  (cytosol)

36440. MNXR111708_c
   (2S)-naringenin <-> 8-C-Glucosylnaringenin  (cytosol)

36441. MNXR111709_c
   vitexin <-> 8-C-Glucosylnaringenin  (cytosol)

36442. MNXR134676_c
   H(+) + daidzein + H2O <-> (2S)-naringenin  (cytosol)

36443. MNXR143578_c
   genistein <-> (2S)-naringenin  (cytosol)

36444. MNXR147667_c
   H(+) + 2',4,4',6'-tetrahydroxychalcone <-> (2S)-naringenin  (cytosol)

36445. MNXR152565_c
   2 a reduced flavin + 2 O2 + (2S)-naringenin <-> 2 an oxidized flavin + (2S)-dihydrotricetin + 2 H2O  (cytosol)

36446. MNXR150820_c
   Paspaline + a reduced flavin + O2 <-> Terpendole E + an oxidized flavin + H2O  (cytosol)

36447. MNXR150819_c
   H(+) + Paspaline + O2 + NADPH <-> Terpendole E + NADP(+) + H2O  (cytosol)

36448. MNXR147675_c
   H(+) + O2 + NADPH + (4S)-limonene <-> (1S,6R)-isopiperitenol + NADP(+) + H2O  (cytosol)

36449. MNXR181220_c
   (1S,6R)-isopiperitenol + NADP(+) <-> NADPH + Phellandral  (cytosol)

36450. MNXR181178_c
   NADP(+) + (1S,5R)-carveol <-> NADPH + Phellandral  (cytosol)

36451. MNXR181179_c
   NADH + Phellandral <-> (1S,5R)-carveol + NAD(+)  (cytosol)

36452. MNXR181180_c
   (R)-(+)-citronellal + NADPH <-> NADP(+) + (1S,5R)-carveol  (cytosol)

36453. MNXR147693_c
   H(+) + cyclopentanone + O2 + NADPH <-> NADP(+) + 5-valerolactone + H2O  (cytosol)

36454. MNXR147694_c
   H(+) + cyclopentanone + O2 + NADPH <-> NADP(+) + gamma-valerolactone + H2O  (cytosol)

36455. MNXR147858_c
   NADP(+) + Alditol <-> Aldose + NADPH  (cytosol)

36456. MNXR147856_c
   NADH + Aldose <-> Alditol + NAD(+)  (cytosol)

36457. MNXR163395_c
   H2O2 + Aldose <-> O2 + Alditol  (cytosol)

36458. MNXR145262_c
   H(+) + NADH + xanthine <-> hypoxanthine + NAD(+) + H2O  (cytosol)

36459. MNXR146743_c
   xanthine + H2O2 <-> hypoxanthine + O2 + H2O  (cytosol)

36460. MNXR152080_c
   2 H(+) + IMP + H2O <-> alpha-D-ribose 5-phosphate + hypoxanthine  (cytosol)

36461. MNXR144081_c
   alpha-D-ribose 5-phosphate + nicotinate <-> H(+) + nicotinate beta-D-ribonucleotide + H2O  (cytosol)

36462. MNXR130676_c
   nicotinate beta-D-ribonucleotide + ATP <-> diphosphate + Nicotinic acid adenine dinucleotide  (cytosol)

36463. MNXR137774_c
   nicotinate beta-D-ribonucleotide + 5,6-dimethylbenzimidazole <-> alpha-ribazole 5'-phosphate + NAC  (cytosol)

36464. MNXR172541_c
   Cobalamin 5'-phosphate + GMP <-> adenosylcob(III)inamide-GDP + alpha-ribazole 5'-phosphate  (cytosol)

36465. MNXR154184_c
   Adenosyl-cobinamide phosphate + GTP <-> diphosphate + adenosylcob(III)inamide-GDP  (cytosol)

36466. MNXR184628_c
   adenosylcob(III)inamide-GDP + 5-methoxy-6-methylbenzimidazole ribotide phosphate <-> H(+) + GMP + Coalpha-[alpha-(5-methoxy-6-methylbenzimidazolyl)]-Cobeta-adenosylcobamide 5'-phosphate  (cytosol)

36467. MNXR165640_c
   (RNA)-3'-(3'-phosphooxy-ribonucleotide) + GTP <-> (RNA)-3'-(2',3'-cyclophosphooxy)-ribonucleotide + diphosphate + GMP  (cytosol)

36468. MNXR166311_c
   (RNA)-3'-(3'-phosphooxy-ribonucleotide) + ATP <-> (RNA)-3'-(2',3'-cyclophosphooxy)-ribonucleotide + diphosphate + AMP  (cytosol)

36469. MNXR169811_c
   phospho-5'-(DNA) + GMP <-> guanosine-5'-diphospho-5'-(DNA) + H2O  (cytosol)

36470. MNXR169812_c
   (DNA)-3'-diphospho-5'-guanosine + H2O <-> (DNA)-3'-phosphate + GMP  (cytosol)

36471. MNXR169916_c
   2 H(+) + GMP + H2O <-> alpha-D-ribose 5-phosphate + guanine  (cytosol)

36472. MNXR152012_c
   2 H(+) + alpha-D-ribose 5-phosphate + AMP <-> ADP-ribose + H2O  (cytosol)

36473. MNXR116282_c
   ADP-ribose + phosphate <-> 2 H(+) + ADP-D-ribose 1''-phosphate + H2O  (cytosol)

36474. MNXR117322_c
   H(+) + ADP-D-ribose 1''-phosphate <-> ADP-D-ribose 1'',2''-cyclic phosphate + H2O  (cytosol)

36475. MNXR166265_c
   2'-phospho-[ligated tRNA] + NAD(+) <-> mature tRNA + nicotinamide + ADP-D-ribose 1'',2''-cyclic phosphate  (cytosol)

36476. MNXR146973_c
   Protein-L-arginine + NAD(+) <-> nicotinamide + Protein-omega-N-(ADP-D-ribosyl)-L-arginine  (cytosol)

36477. MNXR146975_c
   Protein-L-arginine + NAD(+) <-> nicotinamide + Protein-Nomega-(ADP-D-ribosyl)-L-arginine  (cytosol)

36478. MNXR148163_c
   nicotinamide + ADP-D-ribosyl-[dinitrogen reductase] <-> NAD(+) + [Dinitrogen reductase]  (cytosol)

36479. MNXR145723_c
   NADH + m-toluic acid + O2 <-> 1,2-Dihydroxy-3-methylcyclohexa-3,5-dienecarboxylate + NAD(+)  (cytosol)

36480. MNXR153332_c
   NADH + 3-methylcatechol + CO2 <-> 1,2-Dihydroxy-3-methylcyclohexa-3,5-dienecarboxylate + NAD(+)  (cytosol)

36481. MNXR145724_c
   H(+) + NADH + m-toluic acid + O2 <-> 1,6-Dihydroxy-5-methylcyclohexa-2,4-dienecarboxylate + NAD(+)  (cytosol)

36482. MNXR153333_c
   H(+) + NADH + 3-methylcatechol + CO2 <-> 1,6-Dihydroxy-5-methylcyclohexa-2,4-dienecarboxylate + NAD(+)  (cytosol)

36483. MNXR145756_c
   beta-nicotinamide D-ribonucleotide + AMP <-> NAD(+)  (cytosol)

36484. MNXR145759_c
   H(+) + NADH + ubiquinone-6 <-> ubiquinol-6 + NAD(+)  (cytosol)

36485. MNXR145811_c
   5 H(+) + 3 NADH + nitrite <-> NH4(+) + 3 NAD(+) + 2 H2O  (cytosol)

36486. MNXR144433_c
   D-phenylalanine + O2 + H2O <-> NH4(+) + 3-phenylpyruvate + H2O2  (cytosol)

36487. MNXR145141_c
   xanthine + NH4(+) <-> H(+) + guanine + H2O  (cytosol)

36488. MNXR136568_c
   alpha-D-ribose 1-phosphate + guanine <-> 2'-deoxyguanosine + phosphate  (cytosol)

36489. MNXR130899_c
   2'-deoxyguanosine + O2 + H2O <-> H2O2 + 8-hydroxy-2'-deoxyguanosine  (cytosol)

36490. MNXR132000_c
   H(+) + GDP + dGMP <-> GTP + 2'-deoxyguanosine  (cytosol)

36491. MNXR143927_c
   2'-deoxyguanosine 3'-monophosphate + H2O <-> 2 H(+) + 2'-deoxyguanosine + phosphate  (cytosol)

36492. MNXR145799_c
   2'-deoxyguanosine + phosphate <-> dGMP + H2O  (cytosol)

36493. MNXR153330_c
   H(+) + ADP + dGMP <-> ATP + 2'-deoxyguanosine  (cytosol)

36494. MNXR146176_c
   2-deoxy-alpha-D-ribose 1-phosphate + guanine <-> 2'-deoxyguanosine + phosphate  (cytosol)

36495. MNXR165001_c
   2'-deoxyguanosine + H2O <-> aldehydo-2-deoxy-D-ribose + guanine  (cytosol)

36496. MNXR151239_c
   H(+) + ADP + 2-deoxy-D-ribose 5-phosphate <-> ATP + aldehydo-2-deoxy-D-ribose  (cytosol)

36497. MNXR165002_c
   adenine + aldehydo-2-deoxy-D-ribose <-> 2'-deoxyadenosine + H2O  (cytosol)

36498. MNXR146171_c
   2-deoxy-alpha-D-ribose 1-phosphate + adenine <-> 2'-deoxyadenosine + phosphate  (cytosol)

36499. MNXR172507_c
   CTP + 2'-deoxyadenosine <-> dAMP + chlordiazepoxide  (cytosol)

36500. MNXR136084_c
   2 H(+) + dAMP <-> 3',5'-cyclic dAMP + H2O  (cytosol)

36501. MNXR152578_c
   H(+) + 5-phospho-alpha-D-ribose 1-diphosphate + dAMP <-> dATP + aldehydo-D-ribose 5-phosphate  (cytosol)

36502. MNXR148448_c
   dATP + Depurinated DNA <-> DNA adenine + 2-deoxyribose 5-triphosphate  (cytosol)

36503. MNXR147933_c
   DNA adenine + H2O <-> DNA 4,6-diamino-5-formamidopyrimidine  (cytosol)

36504. MNXR148449_c
   dATP + Depurinated DNA <-> DNA adenine + 2-deoxyribose 5-triphosphate  (cytosol)

36505. MNXR147935_c
   DNA adenine + H2O <-> DNA 4,6-diamino-5-formamidopyrimidine  (cytosol)

36506. MNXR175396_c
   a deoxyribonucleic acid + 2-deoxyribose 5-triphosphate <-> dATP + Depurinated-DNA  (cytosol)

36507. MNXR152579_c
   alpha-D-ribose 5-phosphate + dATP <-> 3 H(+) + 5-phospho-alpha-D-ribose 1-diphosphate + dAMP  (cytosol)

36508. MNXR146533_c
   5-phospho-alpha-D-ribose 1-diphosphate + Thioguanine <-> diphosphate + 6-Thioguanosine monophosphate  (cytosol)

36509. MNXR146534_c
   2 H(+) + 5-phospho-alpha-D-ribose 1-diphosphate + 6-thioguanine <-> diphosphate + 6-Thioguanosine monophosphate  (cytosol)

36510. MNXR146535_c
   2 H(+) + 5-phospho-alpha-D-ribose 1-diphosphate + Thioguanine <-> diphosphate + 6-Thioguanosine monophosphate  (cytosol)

36511. MNXR95107_c
   2 H(+) + diphosphate + 6-Thioguanosine monophosphate + AMP + L-glutamate <-> ATP + L-glutamine + 6-Thioxanthine 5'-monophosphate + H2O  (cytosol)

36512. MNXR154650_c
   Glycine-glycine-glutamine tripeptide + H2O <-> 2 glycine + L-glutamine  (cytosol)

36513. MNXR151789_c
   glycine + 2 Cytochrome c3+ + H2O <-> glyoxylate + NH4(+) + 2 Cytochrome c2+  (cytosol)

36514. MNXR150119_c
   H(+) + N,N'-dimethylurea + N-methyl urea + glyoxylate <-> S-(+)-3,6,8-trimethylallantoin + 2 H2O  (cytosol)

36515. MNXR119375_c
   CO2 + S-(+)-3,6,8-trimethylallantoin <-> H(+) + 3,6,8-trimethyl-2-oxo-4-hydroxy-4-carboxy-5-ureidoimidazoline  (cytosol)

36516. MNXR135658_c
   CO2 + S-(+)-3,6,8-trimethylallantoin <-> 1,3,7-trimethylurate + O2  (cytosol)

36517. MNXR166521_c
   1,3,7-trimethylurate + ubiquinol-0 <-> caffeine + ubiquinone-0 + H2O  (cytosol)

36518. MNXR182170_c
   ubiquinol-8 + 1,3,7-trimethylurate <-> ubiquinone-8 + caffeine + H2O  (cytosol)

36519. MNXR182171_c
   ubiquinone-9 + caffeine + H2O <-> ubiquinol-9 + 1,3,7-trimethylurate  (cytosol)

36520. MNXR179875_c
   2 CO2 + 2 S-(+)-3,6,8-trimethylallantoin + 2 H2O2 <-> 2 1,3,7-trimethylurate + 3 O2 + 2 H2O  (cytosol)

36521. MNXR182172_c
   ubiquinol-10 + 1,3,7-trimethylurate <-> caffeine + ubiquinone-10 + H2O  (cytosol)

36522. MNXR183236_c
   ubiquinol-2 + 1,3,7-trimethylurate <-> caffeine + ubiquinone-2 + H2O  (cytosol)

36523. MNXR186516_c
   caffeine + Reduced flavin + O2 <-> Flavin + formaldehyde + 1,7-dimethylxanthine + H2O  (cytosol)

36524. MNXR185695_c
   Reduced flavin + androst-4-ene-3,17-dione + O2 <-> Flavin + 19-hydroxyandrost-4-ene-3,17-dione + H2O  (cytosol)

36525. MNXR185725_c
   CO2 + 2 Flavin + (1E,2S)-2-methylbutanal oxime + 3 H2O <-> 2 Reduced flavin + L-isoleucine + 2 O2  (cytosol)

36526. MNXR185767_c
   2-cis-(+)-abscisic aldehyde + Reduced flavin + O2 <-> 2-cis-(+)-abscisate + Flavin + H2O  (cytosol)

36527. MNXR144514_c
   (2E,6E)-farnesyl diphosphate <-> diphosphate + 2-cis-(+)-abscisate  (cytosol)

36528. MNXR149796_c
   H(+) + 2-cis-(+)-abscisate + O2 + NADPH <-> NADP(+) + (+)-8'-hydroxyabscisate + H2O  (cytosol)

36529. MNXR147860_c
   NADP(+) + Alditol <-> Aldose + NADPH  (cytosol)

36530. MNXR147857_c
   NADH + Aldose <-> Alditol + NAD(+)  (cytosol)

36531. MNXR184147_c
   Aldoses + H2O2 <-> O2 + Alditol  (cytosol)

36532. MNXR145812_c
   3 NADH + nitrite <-> NH4(+) + 3 NAD(+) + H2O  (cytosol)

36533. MNXR147026_c
   H(+) + NADH + indole-3-pyruvate + NH4(+) <-> L-tryptophan + NAD(+) + H2O  (cytosol)

36534. MNXR146601_c
   diphosphate + AMP + L-Tryptophanyl-tRNA(Trp) <-> ATP + L-tryptophan + a tRNATrp  (cytosol)

36535. MNXR146602_c
   diphosphate + AMP + L-Tryptophanyl-tRNA(Trp) <-> ATP + L-tryptophan + a tRNATrp  (cytosol)

36536. MNXR146603_c
   diphosphate + AMP + L-Tryptophanyl-tRNA(Trp) <-> ATP + L-tryptophan + a tRNATrp  (cytosol)

36537. MNXR146604_c
   diphosphate + AMP + L-Tryptophanyl-tRNA(Trp) <-> ATP + L-tryptophan + a tRNATrp  (cytosol)

36538. MNXR147030_c
   CO2 + indole-3-acetamide + H2O <-> O2 + L-tryptophan  (cytosol)

36539. MNXR147034_c
   L-tryptophanamide + H2O <-> NH4(+) + L-tryptophan  (cytosol)

36540. MNXR147344_c
   H(+) + L-asparagine + hydroxylamine <-> NH4(+) + N-hydroxy-L-aspartic 1-amide  (cytosol)

36541. MNXR147726_c
   Protein-L-arginine + H2O <-> Protein L-citrulline + NH4(+)  (cytosol)

36542. MNXR147727_c
   Protein-L-arginine + H2O <-> L-citrulline residue + NH4(+)  (cytosol)

36543. MNXR175665_c
   Protein-L-Arginines + H2O <-> L-citrulline residue + NH4(+)  (cytosol)

36544. MNXR147982_c
   acryloyl-CoA + NH4(+) <-> beta-alanyl-CoA  (cytosol)

36545. MNXR147102_c
   beta-alanine <-> beta-alanyl-CoA  (cytosol)

36546. MNXR147983_c
   acryloyl-CoA + NH4(+) <-> beta-alanyl-CoA  (cytosol)

36547. MNXR134237_c
   H(+) + beta-alanine + CoA <-> beta-alanyl-CoA + H2O  (cytosol)

36548. MNXR147103_c
   beta-alanine <-> beta-alanyl-CoA  (cytosol)

36549. MNXR148106_c
   H(+) + NADH + (5S)-5-amino-3-oxohexanoate + NH4(+) <-> (3R,5R)-3,5-diammoniohexanoate + NAD(+) + H2O  (cytosol)

36550. MNXR148087_c
   (3S)-3,6-diaminohexanoate <-> (3R,5R)-3,5-diammoniohexanoate  (cytosol)

36551. MNXR146114_c
   2 H(+) + NADH + 3-phenylpropanoate + O2 <-> 3-[(5S,6R)-5,6-dihydroxycyclohexa-1,3-dienyl]propanoic acid + NAD(+)  (cytosol)

36552. MNXR149685_c
   2 H(+) + NADH + 3-(2,3-dihydroxyphenyl)propanoate <-> 3-[(5S,6R)-5,6-dihydroxycyclohexa-1,3-dienyl]propanoic acid + NAD(+)  (cytosol)

36553. MNXR146115_c
   H(+) + NADH + 3-phenylpropanoate + O2 <-> 3-(cis-5,6-dihydroxycyclohexa-1,3-dien-1-yl)propanoate + NAD(+)  (cytosol)

36554. MNXR149686_c
   H(+) + NADH + 3-(2,3-dihydroxyphenyl)propanoate <-> 3-(cis-5,6-dihydroxycyclohexa-1,3-dien-1-yl)propanoate + NAD(+)  (cytosol)

36555. MNXR146191_c
   H(+) + NADH + p-xylene + O2 <-> 4-methylbenzyl alcohol + NAD(+) + H2O  (cytosol)

36556. MNXR187632_c
   4-methylbenzyl alcohol + 2 Oxidized-ferredoxins + H2O <-> p-xylene + 2 Reduced-ferredoxins + O2  (cytosol)

36557. MNXR184499_c
   6 Oxidized-ferredoxins + (25S)-3beta-hydroxy-5-cholestenoate + 4 H2O <-> 6 Reduced-ferredoxins + cholesterol + 3 O2  (cytosol)

36558. MNXR184505_c
   Oxidized-ferredoxins + e(-) <-> Reduced-ferredoxins  (cytosol)

36559. MNXR184537_c
   2-oxospirilloxanthin + 4 Reduced-ferredoxins + 2 O2 <-> 4 Oxidized-ferredoxins + 2,2'-dioxospirilloxanthin + 3 H2O  (cytosol)

36560. MNXR184539_c
   3,8-divinyl chlorophyll a + 2 Reduced-ferredoxins <-> chlorophyll a + 2 Oxidized-ferredoxins  (cytosol)

36561. MNXR149462_c
   chlorophyll a <-> divinyl chlorophyll a  (cytosol)

36562. MNXR149460_c
   divinyl chlorophyllide a <-> divinyl chlorophyll a  (cytosol)

36563. MNXR176979_c
   chlorophyll a + NADP(+) <-> H(+) + tetrahydroGG-chl a + NADPH  (cytosol)

36564. MNXR176978_c
   H(+) + dihydroGG-chl a + NADPH <-> NADP(+) + tetrahydroGG-chl a  (cytosol)

36565. MNXR147870_c
   NADP(+) + Cyanohydrin + H2O <-> R-CN + O2 + NADPH  (cytosol)

36566. MNXR147868_c
   R-CN + H2O <-> Monocarboxylic acid amide  (cytosol)

36567. MNXR148454_c
   NH4(+) + Carboxylic acid <-> Monocarboxylic acid amide + H2O  (cytosol)

36568. MNXR179981_c
   2 ADP + R-CN + O2 + NADPH <-> NADP(+) + Cyanohydrin + H2O  (cytosol)

36569. MNXR147871_c
   tropinone + NADPH <-> NADP(+) + Tropine  (cytosol)

36570. MNXR147872_c
   H(+) + tropinone + NADPH <-> NADP(+) + tropine  (cytosol)

36571. MNXR147873_c
   H(+) + tropinone + NADPH <-> NADP(+) + pseudotropine  (cytosol)

36572. MNXR147898_c
   4,5beta-dihydrocortisone + NADP(+) <-> H(+) + cortisone + NADPH  (cytosol)

36573. MNXR147929_c
   2 H(+) + biochanin A + NADPH <-> NADP(+) + 2,3-dihydrobiochanin A  (cytosol)

36574. MNXR147930_c
   2 H(+) + biochanin A + NADPH <-> NADP(+) + dihydrobiochanin-A  (cytosol)

36575. MNXR148027_c
   H(+) + (2R,3R)-dihydrokaempferol + O2 + NADPH <-> NADP(+) + (2R,3R)-dihydroquercetin + H2O  (cytosol)

36576. MNXR148095_c
   H(+) + 1,3,8-naphthalenetriol + NADPH <-> NADP(+) + Vermelone  (cytosol)

36577. MNXR148098_c
   H(+) + 17alpha-hydroxyprogesterone + NADPH <-> NADP(+) + (20S)-17,20-dihydroxypregn-4-en-3-one  (cytosol)

36578. MNXR148135_c
   H(+) + GDP-4-dehydro-alpha-D-rhamnose + NADPH <-> GDP-6-deoxy-alpha-D-talose + NADP(+)  (cytosol)

36579. MNXR148131_c
   H(+) + NADH + GDP-4-dehydro-alpha-D-rhamnose <-> GDP-6-deoxy-alpha-D-talose + NAD(+)  (cytosol)

36580. MNXR146251_c
   H(+) + NADH + 9-cis-retinal <-> 9-cis-retinol + NAD(+)  (cytosol)

36581. MNXR146312_c
   NADH + Oxidized rubredoxin <-> Reduced rubredoxin + NAD(+)  (cytosol)

36582. MNXR146426_c
   NADH + Sirohydrochlorin <-> Dihydrosirohydrochlorin + NAD(+)  (cytosol)

36583. MNXR146427_c
   9 H(+) + NADH + sirohydrochlorin <-> Precorrin 2 + NAD(+)  (cytosol)

36584. MNXR146430_c
   NADH + Sirohydrochlorin 2 <-> Precorrin 2 + NAD(+)  (cytosol)

36585. MNXR153405_c
   11 H(+) + cobalt-precorrin-2 <-> Precorrin 2 + Co(2+)  (cytosol)

36586. MNXR189776_c
   (S)-S-adenosyl-L-methionine + Precorrin 2 <-> 8 H(+) + S-adenosyl-L-homocysteine + precorrin-3A  (cytosol)

36587. MNXR187227_c
   (S)-S-adenosyl-L-methionine + Protein-L-Arginines <-> S-adenosyl-L-homocysteine + Cytochrome-c-N-O-methyl-arginines  (cytosol)

36588. MNXR187455_c
   2 (S)-S-adenosyl-L-methionine + Protein-L-Arginines <-> 2 S-adenosyl-L-homocysteine + N(omega),N(omega)-dimethyl-L-arginine residue  (cytosol)

36589. MNXR187460_c
   (31R)-8-ethyl-12-methylbacteriochlorophyllide c + S-adenosyl-L-homocysteine <-> (31R)-8-ethyl-12-methylbacteriochlorophyllide d + (S)-S-adenosyl-L-methionine  (cytosol)

36590. MNXR186337_c
   diphosphate + (31R)-8-ethyl-12-methylbacteriochlorophyll d <-> (31R)-8-ethyl-12-methylbacteriochlorophyllide d + (2E,6E)-farnesyl diphosphate  (cytosol)

36591. MNXR187341_c
   3V[E,M]-bacteriochlorophyllide d + H2O <-> (31R)-8-ethyl-12-methylbacteriochlorophyllide d  (cytosol)

36592. MNXR111415_c
   (2E,6E)-farnesyl diphosphate <-> diphosphate + (+)-epi-isozizaene  (cytosol)

36593. MNXR131521_c
   (2E,6E)-farnesyl diphosphate + isopentenyl diphosphate <-> diphosphate + (+)-epi-isozizaene  (cytosol)

36594. MNXR191325_c
   H(+) + (+)-epi-isozizaene + O2 + NADPH <-> NADP(+) + (5S)-albaflavenol + H2O  (cytosol)

36595. MNXR148141_c
   H(+) + 3beta-hydroxyandrost-5-en-17-one + NADPH <-> NADP(+) + androst-5-en-3beta,17beta-diol  (cytosol)

36596. MNXR148206_c
   2 H(+) + 3alpha,7alpha-dihydroxy-12-oxo-5beta-cholanate + NADPH <-> NADP(+) + 3alpha,7alpha,12beta-Trihydroxy-5beta-cholanate  (cytosol)

36597. MNXR148207_c
   H(+) + 3alpha,7alpha-dihydroxy-12-oxo-5beta-cholanate + NADPH <-> NADP(+) + 3alpha,7alpha,12beta-trihydroxy-5beta-cholanate  (cytosol)

36598. MNXR148225_c
   H(+) + loganin + O2 + NADPH <-> NADP(+) + secologanin + 2 H2O  (cytosol)

36599. MNXR148229_c
   NADP(+) + a secondary alcohol <-> Ketone + NADPH  (cytosol)

36600. MNXR112891_c
   a secondary alcohol <-> Ketone  (cytosol)

36601. MNXR112892_c
   diketone <-> Ketone  (cytosol)

36602. MNXR146995_c
   NADH + Ketone <-> a secondary alcohol + NAD(+)  (cytosol)

36603. MNXR147599_c
   a secondary alcohol + O2 <-> H2O2 + Ketone  (cytosol)

36604. MNXR150541_c
   a secondary alcohol <-> Alkane  (cytosol)

36605. MNXR165428_c
   NADH + a ketone <-> a secondary alcohol + NAD(+)  (cytosol)

36606. MNXR166012_c
   NADP(+) + a secondary alcohol <-> a ketone + NADPH  (cytosol)

36607. MNXR166260_c
   a secondary alcohol + O2 <-> H2O2 + a ketone  (cytosol)

36608. MNXR166490_c
   nitrite + H2O2 + a ketone <-> O2 + a secondary nitroalkane + H2O  (cytosol)

36609. MNXR170753_c
   hydrogen cyanide + a ketone <-> a disubstituted aliphatic (S)-hydroxynitrile  (cytosol)

36610. MNXR146428_c
   2 H(+) + NADH + sirohydrochlorin <-> precorrin-2 + NAD(+)  (cytosol)

36611. MNXR146431_c
   NADH + Sirohydrochlorin 2 <-> precorrin-2 + NAD(+)  (cytosol)

36612. MNXR153406_c
   4 H(+) + cobalt-precorrin-2 <-> precorrin-2 + Co(2+)  (cytosol)

36613. MNXR153407_c
   Co-sirohydrochlorin <-> precorrin-2 + Co(2+)  (cytosol)

36614. MNXR166476_c
   3 H(+) + Co-precorrin-2 <-> precorrin-2 + Co(2+)  (cytosol)

36615. MNXR177061_c
   Ni-sirohydrochlorin + 2 H2O <-> 2 NH4(+) + Ni(2+) + precorrin-2  (cytosol)

36616. MNXR148441_c
   (2Z,4E)-2-aminomuconate + H2O <-> NH4(+) + 4-oxalocrotonate  (cytosol)

36617. MNXR148453_c
   NH4(+) + a monocarboxylate <-> a monocarboxylic acid amide + H2O  (cytosol)

36618. MNXR116090_c
   an aliphatic nitrile + H2O <-> a monocarboxylic acid amide  (cytosol)

36619. MNXR148489_c
   Protein glutamine + Alkylamine <-> NH4(+) + Protein N5-alkylglutamine  (cytosol)

36620. MNXR148490_c
   Protein glutamine + Alkylamine <-> NH4(+) + Protein N5-alkylglutamine  (cytosol)

36621. MNXR148502_c
   D-glutamine + N(5)-D-glutamino group <-> NH4(+) + 5-D-Glutamyl-D-glutamyl-peptide  (cytosol)

36622. MNXR148503_c
   D-glutamine + D-Glutamyl-peptide <-> NH4(+) + 5-D-Glutamyl-D-glutamyl-peptide  (cytosol)

36623. MNXR148529_c
   L-Glutaminyl-peptide <-> NH4(+) + 5-Oxoprolyl-peptide  (cytosol)

36624. MNXR148530_c
   L-Glutaminyl-peptide <-> NH4(+) + 5-Oxoprolyl-peptide  (cytosol)

36625. MNXR148617_c
   Protein lysine + O2 + H2O <-> NH4(+) + [Protein]-(S)-2-amino-6-oxohexanoate + H2O2  (cytosol)

36626. MNXR148634_c
   formate + 4-oxoglutaramate + NH4(+) <-> 3-(4-oxo-4,5-dihydro-1H-imidazol-5-yl)propanoic acid + H2O  (cytosol)

36627. MNXR145318_c
   H(+) + N-formimidoyl-L-glutamate <-> 3-(4-oxo-4,5-dihydro-1H-imidazol-5-yl)propanoic acid + H2O  (cytosol)

36628. MNXR148635_c
   formate + 4-oxoglutaramate + NH4(+) <-> 3-(4-oxo-4,5-dihydro-1H-imidazol-5-yl)propanoic acid  (cytosol)

36629. MNXR163232_c
   urocanate <-> 3-(4-oxo-4,5-dihydro-1H-imidazol-5-yl)propanoic acid  (cytosol)

36630. MNXR175518_c
   2 a reduced unknown two electron carrier + O2 + 2 3-(4-oxo-4,5-dihydro-1H-imidazol-5-yl)propanoic acid <-> 2 hydantoin-5-propionic acid + 2 Acceptor  (cytosol)

36631. MNXR147392_c
   Reduced acceptor + 3-Ketolactose <-> lactose + Acceptor  (cytosol)

36632. MNXR146692_c
   UDP + lactose <-> D-glucose + UDP-D-galactose  (cytosol)

36633. MNXR143925_c
   H(+) + D-glucose + cyanidin 3-O-beta-D-glucoside <-> cyanidin 3,5-di-O-beta-D-glucoside + H2O  (cytosol)

36634. MNXR140370_c
   cyanidin 3-O-beta-D-glucoside + 1-O-(4-hydroxy-3-methoxybenzoyl)-beta-D-glucose <-> cyanidin 3,5-di-O-beta-D-glucoside + 4-hydroxy-3-methoxybenzoate  (cytosol)

36635. MNXR142096_c
   cyanidin 3-O-beta-D-glucoside <-> cyanidin 3,5-di-O-beta-D-glucoside  (cytosol)

36636. MNXR172254_c
   Cyanidin 3-O-beta-D-glucoside + 1-O-(4-hydroxy-3-methoxybenzoyl)-beta-D-glucose <-> cyanidin 3,5-di-O-beta-D-glucoside + 4-hydroxy-3-methoxybenzoate  (cytosol)

36637. MNXR172255_c
   Cyanidin 3-O-beta-D-glucoside + 1-O-Feruloyl-beta-D-glucose <-> (E)-ferulate + cyanidin 3,5-di-O-beta-D-glucoside  (cytosol)

36638. MNXR168827_c
   H(+) + (E)-ferulate + CoA <-> (E)-feruloyl-CoA + H2O  (cytosol)